beta-Alanine metabolism in an organism or community that the file does not name
Subsystem of Bacillota (hariszaf/metabolic_toy_model), a genome-scale metabolic model of an organism or community that the file does not name. It holds 3 reactions and 8 genes.
The model file names no subsystems; reactions are grouped by the subsystem or pathway that their identifiers have in BiGG, VMH, KEGG or MetaCyc, so a group may be only a fragment of its pathway.

- L-Aspartate + H+ → CO2 + beta-Alanine in the cytosol. L-aspartate 1-carboxy-lyase (beta-alanine-forming) (EC 4.1.1.11, 4.1.1.15), encoded by ENSB:Yx4aClJJxDoogwJ.
- NADH + 2 H+ + beta-Alanine ⇌ H2O + NAD + 3-Aminopropanal in the cytosol. 3-aminopropanal:NAD+ oxidoreductase (EC 1.2.1.-, 1.2.1.19, 1.2.1.3), encoded by ENSB:bD-ymTQKvsN4fOB or ENSB:ATKCemUvQe6-sWc or ENSB:2Wwr-BGLV8xUkXV or ENSB:3jFvRZqIcZ75T1N or ENSB:HDy87D09KiYv481 or ENSB:En_LK_LSWL6JpqB.
- ATP + beta-Alanine + Pantoate → PPi + AMP + 2 H+ + PAN in the cytosol. (R)-Pantoate:beta-alanine ligase (AMP-forming) (EC 6.3.2.1), encoded by ENSB:Wdn7WDHuQWUC-OW.

Genes: ENSB:Yx4aClJJxDoogwJ, ENSB:bD-ymTQKvsN4fOB, ENSB:ATKCemUvQe6-sWc, ENSB:2Wwr-BGLV8xUkXV, ENSB:3jFvRZqIcZ75T1N, ENSB:HDy87D09KiYv481, ENSB:En_LK_LSWL6JpqB, ENSB:Wdn7WDHuQWUC-OW